L-isoleucine biosynthesis IV in an organism or community that the file does not name
Subsystem of C_difficile_630 (cumbof/muODE), a genome-scale metabolic model of an organism or community that the file does not name. It holds 16 reactions and 9 genes.

reaction | equation | compartment | EC | gene rule | PMID
rxn00806_c0: L-Leucine:2-oxoglutarate aminotransferase | 2-Oxoglutarate + L-Leucine <-> L-Glutamate + 4MOP | cytosol | 2.6.1.42 | - | -
rxn00903_c0: L-Valine:2-oxoglutarate aminotransferase | 2-Oxoglutarate + L-Valine <-> L-Glutamate + 3-Methyl-2-oxobutanoate | cytosol | 2.6.1.42 | - | -
rxn01575_c0: L-Isoleucine:2-oxoglutarate aminotransferase | 2-Oxoglutarate + L-Isoleucine <-> L-Glutamate + 3MOP | cytosol | 2.6.1.42 | - | -
rxn00898_c0: 2,3-Dihydroxy-3-methylbutanoate hydro-lyase | 2,3-Dihydroxy-isovalerate -> H2O + 3-Methyl-2-oxobutanoate | cytosol | 4.2.1.9 | NC_009089_1_2090 | -
rxn05940_c0: 2-oxobutanoate:ferredoxin 2-oxidoreductase (CoA-propionylating) | CoA + 2-Oxobutyrate + 2 Oxidizedferredoxin -> H+ + CO2 + Propionyl-CoA + 2 Reducedferredoxin | cytosol | 1.2.7.1 | (NC_009089_1_126 or NC_009089_1_2284 or NC_009089_1_2518) and NC_009089_1_127 | -
rxn15467_c0: (R)-2,3-Dihydroxy-3-methylbutanoate hydro-lyase | (2R)-2,3-dihydroxy-3-methylbutanoate -> H2O + 3-Methyl-2-oxobutanoate | cytosol | 4.2.1.9 | NC_009089_1_2090 | -
rxn00003_c0: pyruvate:pyruvate acetaldehydetransferase (decarboxylating) | H+ + 2 Pyruvate -> CO2 + ALCTT | cytosol | 2.2.1.6 | NC_009089_1_1613 | -
rxn02185_c0: 2-Acetolactate pyruvate-lyase (carboxylating) | ALCTT + TPP <-> Pyruvate + 2-Hydroxyethyl-ThPP | cytosol | 2.2.1.6 | NC_009089_1_1613 | -
rxn00011_c0: pyruvate:thiamin diphosphate acetaldehydetransferase (decarboxylating) | H+ + Pyruvate + TPP -> CO2 + 2-Hydroxyethyl-ThPP | cytosol | 2.2.1.6 | NC_009089_1_1613 and NC_009089_1_39 and NC_009089_1_40 | -
rxn03194_c0: (S)-2-Aceto-2-hydroxybutanoate pyruvate-lyase (carboxylating) | 2-Hydroxyethyl-ThPP + 2-Oxobutyrate <-> TPP + 2-Aceto-2-hydroxybutanoate | cytosol | 2.2.1.6 | NC_009089_1_1613 | -
rxn15491_c0: (S)-2-Acetolactate pyruvate-lyase (carboxylating) | TPP + (2S)-2-hydroxy-2-methyl-3-oxobutanoate <-> Pyruvate + 2-Hydroxyethyl-ThPP | cytosol | 2.2.1.6 | NC_009089_1_1613 | -
rxn08043_c0: pyruvate:2-oxobutanoate acetaldehydetransferase (decarboxylating) | H+ + Pyruvate + 2-Oxobutyrate -> CO2 + 2-Aceto-2-hydroxybutanoate | cytosol | 2.2.1.6 | NC_009089_1_1613 | -
rxn08764_c0: ketol-acid reductoisomerase (2-Acetolactate) | H+ + NADPH + 2-Aceto-2-hydroxybutanoate <-> NADP + 2,3-Dihydroxy-3-methylvalerate | cytosol | 1.1.1.86 | NC_009089_1_1612 | -
rxn03437_c0: (R)-2,3-Dihydroxy-3-methylpentanoate hydro-lyase | 2,3-Dihydroxy-3-methylvalerate -> H2O + 3MOP | cytosol | 4.2.1.9 | NC_009089_1_2090 | -
rxn09889_c0: dihydroxy-acid dehydratase (2,3-dihydroxy-3-methylpentanoate) | 2,3-Dihydroxy-3-methylvalerate -> H2O + (R)-2-Oxo-3-methylpentanoate | cytosol | 4.2.1.9 | NC_009089_1_2090 | -
rxn15021_c0: pyruvate:pyruvate acetaldehydetransferase (decarboxylating) | H+ + 2 Pyruvate -> CO2 + (2S)-2-hydroxy-2-methyl-3-oxobutanoate | cytosol | 2.2.1.6 | NC_009089_1_1613 | -